ModelinRefCondition_gam6p_c (bgoli/cbmpy-dev): Glyoxylate and dicarboxylate metabolism
Organism: an organism or community that the file does not name
5 reactions.
The model file names no subsystems; reactions are grouped by the subsystem or pathway that their identifiers have in BiGG, VMH, KEGG or MetaCyc, so a group may be only a fragment of its pathway.

1. 2-dehydro-3-deoxy-phosphogluconate aldolase (DDPGA), EC 4.1.3.16, 4.1.3.42
   4-Hydroxy-2-oxoglutarate <=> Pyruvate + Glyoxylate  (cytosol)

2. serine-glyoxilate aminotransferase (SPT_syn), EC 2.6.1.45
   Glyoxylate + L-Serine <=> Glycine + Hydroxypyruvate  (cytosol)

3. glyoxylate dehydrogenase (GLXO3r), EC 1.2.3.5
   O2 + H2O + Glyoxylate <=> H+ + Hydrogen peroxide + Oxalate  (cytosol)

4. Glycolate oxidase (GLYCTO1), EC 1.1.3.15
   O2 + Glycolate => Hydrogen peroxide + Glyoxylate  (cytosol)

5. Formate Dehydrogenase (ferrocytochrome c6) (periplasm) (FDH6pp)
   2 Ferricytochrome c6 [periplasm] + Formate [cytosol] => H+ [cytosol] + CO2 [cytosol] + 2 Ferrocytochrome c6 [periplasm]